Pathway: Biosynthesis of secondary metabolites - Corynebacterium lactis (part 2 of 2)
KEGG pathway clw01110
Organism: Corynebacterium lactis (Prokaryotes > Bacteria > Actinomycetota > Corynebacterium)
The steps and any description are KEGG's general ones. This genome's genes are matched to them by orthology.

Further reactions:
* Acetyl-CoA <=> Malonyl-CoA. ATP + Acetyl-CoA + HCO3- <=> ADP + Orthophosphate + Malonyl-CoA (R00742, EC 6.4.1.2). Catalysed by acetyl-CoA/propionyl-CoA/long-chain acyl-CoA carboxylase, biotin carboxylase, biotin carboxyl carrier protein: CLAC_09615.
* Acetate <=> Acetyl-CoA. ATP + Acetate + CoA <=> AMP + Diphosphate + Acetyl-CoA (R00235, EC 6.2.1.1). Catalysed by acetyl-CoA synthetase: CLAC_11365.
* cis-beta-D-Glucosyl-2-hydroxycinnamate <=> cis-2-Hydroxycinnamate. cis-beta-D-Glucosyl-2-hydroxycinnamate + H2O <=> cis-2-Hydroxycinnamate + D-Glucose (R04998, EC 3.2.1.21). Catalysed by beta-glucosidase: CLAC_06860.
* Acetaldehyde <=> Acetate. Acetaldehyde + NADP+ + H2O <=> Acetate + NADPH + H+ (R00711, EC 1.2.1.-). Catalysed by aldehyde dehydrogenase: CLAC_08430.
* Malonyl-CoA <=> Dodecanoyl-[acyl-carrier protein]. Malonyl-CoA + Acetyl-CoA <=> Dodecanoyl-[acyl-carrier protein] (R11671). Catalysed by 3-oxoacyl-[acyl-carrier protein] reductase: CLAC_10395.
* Pyruvate <=> Phosphoenolpyruvate. ATP + Pyruvate <=> ADP + Phosphoenolpyruvate (R00200, EC 2.7.1.40). Catalysed by pyruvate kinase: CLAC_07530, CLAC_12050.
* Pyruvate <=> Acetyl-CoA. Pyruvate + CoA + NAD+ <=> Acetyl-CoA + CO2 + NADH + H+ (R00209, EC 1.2.1.104). Catalysed by pyruvate dehydrogenase E1 component: CLAC_08330; dihydrolipoyl dehydrogenase: CLAC_01215; pyruvate dehydrogenase E2 component (dihydrolipoyllysine-residue acetyltransferase): CLAC_08090.
* Pyruvate <=> Acetyl-CoA. 2 Reduced ferredoxin + Acetyl-CoA + CO2 + 2 H+ <=> 2 Oxidized ferredoxin + Pyruvate + CoA (R01196, EC 1.2.7.1). Catalysed by pyruvate ferredoxin oxidoreductase alpha subunit: porA (CLAC_04050); pyruvate ferredoxin oxidoreductase beta subunit: CLAC_04055; pyruvate ferredoxin oxidoreductase gamma subunit: CLAC_04045.
* Oxaloacetate <=> Phosphoenolpyruvate. GTP + Oxaloacetate <=> GDP + Phosphoenolpyruvate + CO2 (R00431, EC 4.1.1.32). Catalysed by phosphoenolpyruvate carboxykinase (GTP): CLAC_11745.
* Oxaloacetate <=> Phosphoenolpyruvate. ITP + Oxaloacetate <=> IDP + Phosphoenolpyruvate + CO2 (R00726, EC 4.1.1.32). Catalysed by phosphoenolpyruvate carboxykinase (GTP): CLAC_11745.
* L-Tyrosine <=> 3-(4-Hydroxyphenyl)pyruvate. L-Tyrosine + 2-Oxoglutarate <=> 3-(4-Hydroxyphenyl)pyruvate + L-Glutamate (R00734, EC 2.6.1.9). Catalysed by histidinol-phosphate aminotransferase: CLAC_00600, CLAC_07615, CLAC_08290.
* all-trans-Neurosporene <=> beta-Zeacarotene (R04801, EC 5.5.1.19). Catalysed by lycopene beta-cyclase: CLAC_06265.
* Isopentenyl diphosphate + Geranyl diphosphate <=> 2-cis,6-trans-Farnesyl diphosphate. Geranyl diphosphate + Isopentenyl diphosphate <=> 2-cis,6-trans-Farnesyl diphosphate + Diphosphate (R08528, EC 2.5.1.68). Catalysed by short-chain Z-isoprenyl diphosphate synthase: CLAC_08905.
* Dimethylallyl diphosphate <=> tRNA containing 6-isopentenyladenosine. Dimethylallyl diphosphate + tRNA adenine <=> Diphosphate + tRNA containing 6-isopentenyladenosine (R01122, EC 2.5.1.75). Catalysed by tRNA dimethylallyltransferase: CLAC_05510.
* (S)-2-Acetolactate <=> (R)-Acetoin. (S)-2-Acetolactate <=> (R)-Acetoin + CO2 (R02948, EC 4.1.1.5). Catalysed by acetolactate decarboxylase: CLAC_04270.
* L-Valine <=> 3-Methyl-2-oxobutanoic acid. L-Valine + Pyruvate <=> 3-Methyl-2-oxobutanoic acid + L-Alanine (R01215, EC 2.6.1.66). Catalysed by alanine-synthesizing transaminase: CLAC_11480.
* 2-Oxoglutarate <=> Succinyl-CoA. 2-Oxoglutarate + CoA + NAD+ <=> Succinyl-CoA + CO2 + NADH + H+ (R08549, EC 1.2.1.105). Catalysed by dihydrolipoyl dehydrogenase: CLAC_01215; multifunctional 2-oxoglutarate metabolism enzyme: kgd (CLAC_04340).
* L-Glutamate <=> 2-Oxoglutarate. 2 L-Glutamate + NADP+ <=> L-Glutamine + 2-Oxoglutarate + NADPH + H+ (R00114, EC 1.4.1.13). Catalysed by glutamate synthase (NADPH) large chain: CLAC_00300; glutamate synthase (NADPH) small chain: gltD (CLAC_00305).
* L-Glutamate <=> L-Glutamyl 5-phosphate. ATP + L-Glutamate <=> ADP + L-Glutamyl 5-phosphate (R00239, EC 2.7.2.11). Catalysed by glutamate 5-kinase: CLAC_03695.
* L-Glutamate <=> N-Acetyl-L-glutamate. Acetyl-CoA + L-Glutamate <=> CoA + N-Acetyl-L-glutamate (R00259, EC 2.3.1.1). Catalysed by glutamate N-acetyltransferase / amino-acid N-acetyltransferase: CLAC_07045; N-acetylglutamate synthase: CLAC_11010.
* N-Acetyl-L-glutamate <=> N-Acetyl-L-glutamate 5-phosphate. ATP + N-Acetyl-L-glutamate <=> ADP + N-Acetyl-L-glutamate 5-phosphate (R02649, EC 2.7.2.8). Catalysed by acetylglutamate kinase: CLAC_07040.
* Uroporphyrinogen I <=> Coproporphyrinogen I. Uroporphyrinogen I <=> Coproporphyrinogen I + 4 CO2 (R04972, EC 4.1.1.37). Catalysed by uroporphyrinogen decarboxylase: CLAC_05745.
* Coproporphyrinogen III <=> Coproporphyrin III. Coproporphyrinogen III + 3 Oxygen <=> Coproporphyrin III + 3 Hydrogen peroxide (R04178, EC 1.3.3.15). Catalysed by protoporphyrinogen/coproporphyrinogen III oxidase: CLAC_05750.
* Heme <=> Heme O. Heme + H2O + trans,trans-Farnesyl diphosphate <=> Heme O + Diphosphate (R07411, EC 2.5.1.141). Catalysed by heme o synthase: CLAC_06200.
* Heme O <=> Heme A. Heme O + H2O + 2 Acceptor <=> Heme A + 2 Reduced acceptor (R07412, EC 1.17.99.9). Catalysed by heme a synthase: CLAC_06205.
* Heme <=> Biliverdin. Heme + 6 Reduced ferredoxin + 3 Oxygen + 6 H+ <=> Biliverdin + Fe2+ + CO + 6 Oxidized ferredoxin + 3 H2O (R11579, EC 1.14.15.20). Catalysed by heme oxygenase (biliverdin-producing, ferredoxin): CLAC_00435.
* 3-Phospho-D-glycerate <=> 3-Phospho-D-glyceroyl phosphate. ATP + 3-Phospho-D-glycerate <=> ADP + 3-Phospho-D-glyceroyl phosphate (R01512, EC 2.7.2.3). Catalysed by phosphoglycerate kinase: pgk (CLAC_06155).
* 3-Phospho-D-glycerate <=> 3-Phosphonooxypyruvate. 3-Phospho-D-glycerate + NAD+ <=> 3-Phosphonooxypyruvate + NADH + H+ (R01513, EC 1.1.1.95). Catalysed by D-3-phosphoglycerate dehydrogenase / 2-oxoglutarate reductase: CLAC_04815.
* L-Serine <=> Pyruvate. L-Serine <=> Pyruvate + Ammonia (R00220, EC 4.3.1.17, 4.3.1.19). Catalysed by L-serine dehydratase: CLAC_05940; threonine dehydratase: CLAC_07750.
* L-Serine <=> O-Phospho-L-serine. O-Phospho-L-serine + H2O <=> L-Serine + Orthophosphate (R00582, EC 3.1.3.3). Catalysed by phosphoserine phosphatase: CLAC_03085.
* O-Phospho-L-serine <=> 3-Phosphonooxypyruvate. O-Phospho-L-serine + 2-Oxoglutarate <=> 3-Phosphonooxypyruvate + L-Glutamate (R04173, EC 2.6.1.52). Catalysed by phosphoserine aminotransferase: CLAC_10020.
* L-Cystathionine <=> L-Homocysteine. L-Cystathionine + H2O <=> L-Homocysteine + Ammonia + Pyruvate (R01286, EC 4.4.1.13). Catalysed by cysteine-S-conjugate beta-lyase: CLAC_08645.
* L-Homocysteine <=> L-Methionine. 5-Methyltetrahydrofolate + L-Homocysteine <=> Tetrahydrofolate + L-Methionine (R00946, EC 2.1.1.13). Catalysed by 5-methyltetrahydrofolate--homocysteine methyltransferase: CLAC_06430.
* 2-(2'-Methylthio)ethylmalic acid <=> 3-(2'-Methylthio)ethylmalic acid (R08620, EC 4.2.1.170). Catalysed by 3-isopropylmalate/(R)-2-methylmalate dehydratase large subunit: CLAC_04980.
* 2-Oxo-5-methylthiopentanoic acid <=> Homomethionine. 2-Oxo-5-methylthiopentanoic acid + L-Amino acid <=> Homomethionine + 2-Oxo acid (R08622, EC 2.6.1.-). Catalysed by branched-chain amino acid aminotransferase: CLAC_08080.
* L-Homocysteine <=> L-Methionine. 5-Methyltetrahydropteroyltri-L-glutamate + L-Homocysteine <=> Tetrahydropteroyltri-L-glutamate + L-Methionine (R04405, EC 2.1.1.14). Catalysed by 5-methyltetrahydropteroyltriglutamate--homocysteine methyltransferase: CLAC_10925.
* 2-Phospho-D-glycerate <=> Phosphoenolpyruvate. 2-Phospho-D-glycerate <=> Phosphoenolpyruvate + H2O (R00658, EC 4.2.1.11). Catalysed by enolase 1/2/3: eno (CLAC_08975).
* 2-Phospho-D-glycerate <=> 3-Phospho-D-glycerate (R01518, EC 5.4.2.11). Catalysed by 2,3-bisphosphoglycerate-dependent phosphoglycerate mutase: gpmA (CLAC_01365).
* Ammonia <=> L-Glutamine. L-Glutamine + H2O <=> L-Glutamate + Ammonia (R00256, EC 3.5.1.2, 6.3.5.5). Catalysed by glutaminase: CLAC_08720; carbamoyl-phosphate synthase large subunit: CLAC_06045; carbamoyl-phosphate synthase small subunit: CLAC_06040; phosphoribosylformylglycinamidine synthase subunit PurQ / glutaminase: CLAC_10335.
* L-Proline <=> (S)-1-Pyrroline-5-carboxylate. L-Proline + NAD+ <=> (S)-1-Pyrroline-5-carboxylate + NADH + H+ (R01248, EC 1.5.1.2). Catalysed by pyrroline-5-carboxylate reductase: CLAC_01395.
* L-Proline <=> (S)-1-Pyrroline-5-carboxylate. L-Proline + NADP+ <=> (S)-1-Pyrroline-5-carboxylate + NADPH + H+ (R01251, EC 1.5.1.2). Catalysed by pyrroline-5-carboxylate reductase: CLAC_01395.
* Links sn-Glycerol 3-phosphate and Glycerol. sn-Glycerol 3-phosphate + H2O <=> Glycerol + Orthophosphate (R00841, EC 3.1.3.21). Catalysed by glycerol-1-phosphatase: CLAC_06925.
* Links Triacylglycerol and 1,2-Diacyl-sn-glycerol. Triacylglycerol + H2O <=> 1,2-Diacyl-sn-glycerol + Fatty acid (R02250, EC 3.1.1.3). Catalysed by triacylglycerol lipase: CLAC_10600.
* Phosphatidate <=> CDP-diacylglycerol. CTP + Phosphatidate <=> Diphosphate + CDP-diacylglycerol (R01799, EC 2.7.7.41). Catalysed by phosphatidate cytidylyltransferase: CLAC_05220.
* CDP-diacylglycerol <=> Phosphatidylcholine. CDP-diacylglycerol + Choline <=> CMP + Phosphatidylcholine (R05794, EC 2.7.8.24). Catalysed by phosphatidylcholine synthase: CLAC_11720.
* Phosphatidate <=> 1-Acyl-sn-glycerol 3-phosphate. Phosphatidate + CoA <=> 1-Acyl-sn-glycerol 3-phosphate + Acyl-CoA (R02241, EC 2.3.1.51). Catalysed by 1-acyl-sn-glycerol-3-phosphate acyltransferase: CLAC_07975.
* 1,2-Diacyl-sn-glycerol <=> Phosphatidate. ATP + 1,2-Diacyl-sn-glycerol <=> ADP + Phosphatidate (R02240, EC 2.7.1.107). Catalysed by diacylglycerol kinase (ATP): CLAC_08625.
* Links Triacylglycerol and 1,2-Diacyl-sn-glycerol. Triacylglycerol + CoA <=> 1,2-Diacyl-sn-glycerol + Acyl-CoA (R02251, EC 2.3.1.20). Catalysed by diacylglycerol O-acyltransferase / trehalose O-mycolyltransferase / mycolyltransferase Ag85: CLAC_11815, CLAC_11920.
* ADP <=> ATP. ATP + NDP <=> ADP + Nucleoside triphosphate (R00331, EC 2.7.4.6). Catalysed by nucleoside-diphosphate kinase: CLAC_03670.
* L-Glutamate 5-semialdehyde <=> L-Glutamyl 5-phosphate. L-Glutamate 5-semialdehyde + Orthophosphate + NADP+ <=> L-Glutamyl 5-phosphate + NADPH + H+ (R03313, EC 1.2.1.41). Catalysed by glutamate-5-semialdehyde dehydrogenase: CLAC_03710.
* N-Acetyl-L-glutamate 5-semialdehyde <=> N-Acetyl-L-glutamate 5-phosphate. N-Acetyl-L-glutamate 5-semialdehyde + Orthophosphate + NADP+ <=> N-Acetyl-L-glutamate 5-phosphate + NADPH + H+ (R03443, EC 1.2.1.38). Catalysed by N-acetyl-gamma-glutamyl-phosphate reductase: CLAC_07050.
* S-Adenosylmethioninamine + Putrescine <=> Spermidine. S-Adenosylmethioninamine + Putrescine <=> 5'-Methylthioadenosine + Spermidine (R01920, EC 2.5.1.16). Catalysed by spermidine synthase: CLAC_10790.
* sn-Glycerol 3-phosphate <=> Glycerone phosphate. sn-Glycerol 3-phosphate + NAD+ <=> Glycerone phosphate + NADH + H+ (R00842, EC 1.1.1.94). Catalysed by glycerol-3-phosphate dehydrogenase (NAD(P)+): CLAC_04995.
* sn-Glycerol 3-phosphate <=> Glycerone phosphate. sn-Glycerol 3-phosphate + NADP+ <=> Glycerone phosphate + NADPH + H+ (R00844, EC 1.1.1.94). Catalysed by glycerol-3-phosphate dehydrogenase (NAD(P)+): CLAC_04995.
* sn-Glycerol 3-phosphate <=> Glycerone phosphate. sn-Glycerol 3-phosphate + FAD <=> Glycerone phosphate + FADH2 (R00848, EC 1.1.5.3). Catalysed by glycerol-3-phosphate dehydrogenase: CLAC_08640, CLAC_11975.
* D-Ribulose 5-phosphate <=> D-Xylulose 5-phosphate (R01529, EC 5.1.3.1). Catalysed by ribulose-phosphate 3-epimerase: CLAC_06100.
* 2-Polyprenyl-6-methoxy-1,4-benzoquinone <=> 2-Polyprenyl-3-methyl-6-methoxy-1,4-benzoquinone. 2-Polyprenyl-6-methoxy-1,4-benzoquinone + S-Adenosyl-L-methionine <=> 2-Polyprenyl-3-methyl-6-methoxy-1,4-benzoquinone + S-Adenosyl-L-homocysteine (R08774). Catalysed by demethylmenaquinone methyltransferase / 2-methoxy-6-polyprenyl-1,4-benzoquinol methylase: CLAC_01690.
* D-Fructose 6-phosphate <=> D-Fructose 1,6-bisphosphate. ATP + D-Fructose 6-phosphate <=> ADP + D-Fructose 1,6-bisphosphate (R00756, EC 2.7.1.11). Catalysed by ATP-dependent phosphofructokinase / diphosphate-dependent phosphofructokinase: CLAC_04745.
* D-Fructose 1,6-bisphosphate <=> Glycerone phosphate + D-Glyceraldehyde 3-phosphate (R01068, EC 4.1.2.13). Catalysed by fructose-bisphosphate aldolase, class I: CLAC_11210.
* D-Glyceraldehyde 3-phosphate <=> Glycerone phosphate (R01015, EC 5.3.1.1). Catalysed by triosephosphate isomerase (TIM): CLAC_06160.
* D-Glyceraldehyde 3-phosphate <=> 3-Phospho-D-glyceroyl phosphate. D-Glyceraldehyde 3-phosphate + Orthophosphate + NAD+ <=> 3-Phospho-D-glyceroyl phosphate + NADH + H+ (R01061, EC 1.2.1.12). Catalysed by glyceraldehyde 3-phosphate dehydrogenase (phosphorylating): gapA (CLAC_06150), CLAC_09050.
* D-Glyceraldehyde 3-phosphate + D-Fructose 6-phosphate <=> D-Erythrose 4-phosphate + D-Xylulose 5-phosphate. D-Fructose 6-phosphate + D-Glyceraldehyde 3-phosphate <=> D-Erythrose 4-phosphate + D-Xylulose 5-phosphate (R01067, EC 2.2.1.1). Catalysed by transketolase: CLAC_06195.
* D-Glyceraldehyde 3-phosphate + Sedoheptulose 7-phosphate <=> D-Xylulose 5-phosphate + D-Ribose 5-phosphate. Sedoheptulose 7-phosphate + D-Glyceraldehyde 3-phosphate <=> D-Ribose 5-phosphate + D-Xylulose 5-phosphate (R01641, EC 2.2.1.1). Catalysed by transketolase: CLAC_06195.
* D-Ribose 5-phosphate <=> 5-Phospho-alpha-D-ribose 1-diphosphate. ATP + D-Ribose 5-phosphate <=> AMP + 5-Phospho-alpha-D-ribose 1-diphosphate (R01049, EC 2.7.6.1). Catalysed by ribose-phosphate pyrophosphokinase: CLAC_09010.
* D-Ribose 5-phosphate <=> D-Ribulose 5-phosphate (R01056, EC 5.3.1.6). Catalysed by ribose 5-phosphate isomerase B: CLAC_03595.
* D-Glyceraldehyde 3-phosphate + Sedoheptulose 7-phosphate <=> D-Erythrose 4-phosphate + D-Fructose 6-phosphate. Sedoheptulose 7-phosphate + D-Glyceraldehyde 3-phosphate <=> D-Erythrose 4-phosphate + D-Fructose 6-phosphate (R08575, EC 2.2.1.2). Catalysed by transaldolase: CLAC_06190.
* D-Fructose 6-phosphate <=> D-Fructose 1,6-bisphosphate. D-Fructose 1,6-bisphosphate + H2O <=> D-Fructose 6-phosphate + Orthophosphate (R00762, EC 3.1.3.11). Catalysed by fructose-1,6-bisphosphatase II: glpX (CLAC_08795).
* D-Fructose 6-phosphate <=> D-Fructose 1,6-bisphosphate. Diphosphate + D-Fructose 6-phosphate <=> Orthophosphate + D-Fructose 1,6-bisphosphate (R00764, EC 2.7.1.90). Catalysed by ATP-dependent phosphofructokinase / diphosphate-dependent phosphofructokinase: CLAC_04745.
* 2-Oxoadipate <=> Glutaryl-CoA. 2-Oxoadipate + CoA + NAD+ <=> Glutaryl-CoA + CO2 + NADH + H+ (R01933, EC 1.2.1.-). Catalysed by dihydrolipoyl dehydrogenase: CLAC_01215.
* Glutaryl-CoA <=> Crotonoyl-CoA. Glutaryl-CoA + Electron-transferring flavoprotein <=> Crotonoyl-CoA + Reduced electron-transferring flavoprotein + CO2 (R02488, EC 1.3.8.6). Catalysed by glutaryl-CoA dehydrogenase: CLAC_11245, CLAC_11375.
* Indole <=> L-Tryptophan. L-Serine + Indole <=> L-Tryptophan + H2O (R00674, EC 4.2.1.20). Catalysed by tryptophan synthase alpha chain: CLAC_07540; tryptophan synthase beta chain: CLAC_07545.
* Propanoyl-CoA <=> (S)-Methylmalonyl-CoA. ATP + Propanoyl-CoA + HCO3- <=> ADP + Orthophosphate + (S)-Methylmalonyl-CoA (R01859, EC 6.4.1.3). Catalysed by acetyl-CoA/propionyl-CoA/long-chain acyl-CoA carboxylase, biotin carboxylase, biotin carboxyl carrier protein: CLAC_09615; propionyl-CoA/long-chain acyl-CoA carboxylase carboxyl transferase subunit: CLAC_09565, CLAC_09570; acyl-CoA carboxylase epsilon subunit: CLAC_09575.
* Prephenate <=> 3-(4-Hydroxyphenyl)pyruvate. Prephenate + NAD+ <=> 3-(4-Hydroxyphenyl)pyruvate + CO2 + NADH + H+ (R01728, EC 1.3.1.12). Catalysed by prephenate dehydrogenase: CLAC_00650.
* Isocitrate <=> Oxalosuccinate. Isocitrate + NADP+ <=> Oxalosuccinate + NADPH + H+ (R01899, EC 1.1.1.42). Catalysed by isocitrate dehydrogenase: CLAC_02450.
* Oxalosuccinate <=> 2-Oxoglutarate. Oxalosuccinate <=> 2-Oxoglutarate + CO2 (R00268, EC 1.1.1.42). Catalysed by isocitrate dehydrogenase: CLAC_02450.
* (S)-Malate <=> Oxaloacetate. (S)-Malate + Quinone <=> Oxaloacetate + Hydroquinone (R00361, EC 1.1.5.4). Catalysed by malate dehydrogenase (quinone): CLAC_05270.
* (S)-Malate <=> Fumarate. (S)-Malate <=> Fumarate + H2O (R01082, EC 4.2.1.2). Catalysed by fumarate hydratase, class II: CLAC_08800.
* D-Glucose 1-phosphate <=> alpha-D-Glucose 6-phosphate (R00959, EC 5.4.2.2). Catalysed by phosphoglucomutase: CLAC_03005.
* alpha-D-Glucose 6-phosphate <=> beta-D-Glucose 6-phosphate (R02739, EC 5.3.1.9). Catalysed by glucose-6-phosphate isomerase: pgi (CLAC_02560).
* beta-D-Glucose 6-phosphate <=> D-Glucono-1,5-lactone 6-phosphate. beta-D-Glucose 6-phosphate + NADP+ <=> D-Glucono-1,5-lactone 6-phosphate + NADPH + H+ (R02736, EC 1.1.1.363, 1.1.1.49). Catalysed by glucose-6-phosphate 1-dehydrogenase: CLAC_06185.
* D-Glucono-1,5-lactone 6-phosphate <=> 6-Phospho-D-gluconate. D-Glucono-1,5-lactone 6-phosphate + H2O <=> 6-Phospho-D-gluconate (R02035, EC 3.1.1.31). Catalysed by 6-phosphogluconolactonase: CLAC_06175.
* 6-Phospho-D-gluconate <=> D-Ribulose 5-phosphate. 6-Phospho-D-gluconate + NADP+ <=> D-Ribulose 5-phosphate + CO2 + NADPH + H+ (R01528, EC 1.1.1.44). Catalysed by 6-phosphogluconate dehydrogenase: CLAC_06660.
* 6-Phospho-D-gluconate <=> D-Ribulose 5-phosphate. 6-Phospho-D-gluconate + NAD+ <=> D-Ribulose 5-phosphate + CO2 + NADH + H+ (R10221, EC 1.1.1.343). Catalysed by 6-phosphogluconate dehydrogenase: CLAC_06660.
* beta-D-Glucose 6-phosphate <=> D-Glucono-1,5-lactone 6-phosphate. beta-D-Glucose 6-phosphate + NAD+ <=> D-Glucono-1,5-lactone 6-phosphate + NADH + H+ (R10907, EC 1.1.1.363). Catalysed by glucose-6-phosphate 1-dehydrogenase: CLAC_06185.
* alpha-D-Glucose 6-phosphate <=> beta-D-Fructose 6-phosphate (R02740, EC 5.3.1.9). Catalysed by glucose-6-phosphate isomerase: pgi.
* alpha-D-Glucose 6-phosphate <=> D-Fructose 6-phosphate (R13199, EC 5.3.1.9). Catalysed by glucose-6-phosphate isomerase: pgi.
* D-Glucose 1-phosphate <=> D-Glucose 6-phosphate (R08639, EC 5.4.2.2). Catalysed by phosphoglucomutase: CLAC_03005.
* D-Glucose 6-phosphate <=> D-Glucose. ATP + D-Glucose <=> ADP + D-Glucose 6-phosphate (R00299, EC 2.7.1.2). Catalysed by glucokinase: CLAC_07980.
* D-Glucose 6-phosphate <=> D-Fructose 6-phosphate (R00771, EC 5.3.1.9). Catalysed by glucose-6-phosphate isomerase: pgi.
* D-Glucose 6-phosphate <=> 1D-myo-Inositol 3-phosphate (R07324, EC 5.5.1.4). Catalysed by myo-inositol-1-phosphate synthase: CLAC_12235.
* 1D-myo-Inositol 3-phosphate <=> myo-Inositol. 1D-myo-Inositol 3-phosphate + H2O <=> myo-Inositol + Orthophosphate (R01187, EC 3.1.3.25). Catalysed by myo-inositol-1(or 4)-monophosphatase: CLAC_05700, CLAC_07580.
* Starch <=> D-Glucose 1-phosphate. Starch + Orthophosphate <=> Amylose + D-Glucose 1-phosphate (R02111, EC 2.4.1.1). Catalysed by glycogen phosphorylase: CLAC_04710; 4-alpha-glucanotransferase: CLAC_08570.
* Starch <=> Maltose + Dextrin. Starch <=> Dextrin + Maltose (R02112, EC 3.2.1.1, 3.2.1.133). Catalysed by cyclomaltodextrinase / maltogenic alpha-amylase / neopullulanase: CLAC_04105; maltose alpha-D-glucosyltransferase / alpha-amylase: CLAC_08610.
* Maltodextrin <=> Maltose. Maltodextrin + H2O <=> Maltose (R11262, EC 3.2.1.1, 3.2.1.133). Catalysed by cyclomaltodextrinase / maltogenic alpha-amylase / neopullulanase: CLAC_04105; maltose alpha-D-glucosyltransferase / alpha-amylase: CLAC_08610.
* alpha,alpha-Trehalose <=> D-Glucose. alpha,alpha-Trehalose + Orthophosphate <=> D-Glucose + beta-D-Glucose 1-phosphate (R02727, EC 2.4.1.64). Catalysed by alpha,alpha-trehalose phosphorylase: CLAC_01290.
* L-Homoserine <=> O-Succinyl-L-homoserine. Succinyl-CoA + L-Homoserine <=> CoA + O-Succinyl-L-homoserine (R01777, EC 2.3.1.46). Catalysed by homoserine O-acetyltransferase/O-succinyltransferase: CLAC_02430.
* O-Succinyl-L-homoserine <=> Succinate + L-Cystathionine. O-Succinyl-L-homoserine + L-Cysteine <=> L-Cystathionine + Succinate (R03260, EC 2.5.1.48). Catalysed by cystathionine gamma-synthase: CLAC_00205.
* Succinate <=> Fumarate. Quinone + Succinate <=> Hydroquinone + Fumarate (R02164, EC 1.3.5.1). Catalysed by succinate dehydrogenase flavoprotein subunit: sdhA (CLAC_01300); succinate dehydrogenase iron-sulfur subunit: CLAC_01305; succinate dehydrogenase cytochrome b subunit: CLAC_01295.
* Succinate <=> Succinyl-CoA. Succinyl-CoA + Acetate <=> Acetyl-CoA + Succinate (R10343, EC 2.8.3.18). Catalysed by succinyl-CoA:acetate CoA-transferase: CLAC_04820, CLAC_04830.
* L-Threonine <=> 2-Oxobutanoate. L-Threonine <=> 2-Oxobutanoate + Ammonia (R00996, EC 4.3.1.19). Catalysed by threonine dehydratase: CLAC_07750.
* Penicillin <=> Penicilloic acid. Penicillin + H2O <=> Penicilloic acid (R06363, EC 3.5.2.6). Catalysed by beta-lactamase class A: CLAC_04640.
* Fe-coproporphyrin III <=> Coproporphyrin III. Fe-coproporphyrin III + 2 H+ <=> Coproporphyrin III + Fe2+ (R11329, EC 4.99.1.9). Catalysed by protoporphyrin/coproporphyrin ferrochelatase: CLAC_06330.
* Aminofructose 6-phosphate <=> Iminoerythrose 4-phosphate. Aminofructose 6-phosphate + D-Ribose 5-phosphate <=> Iminoerythrose 4-phosphate + Sedoheptulose 7-phosphate (R06590, EC 2.2.1.1). Catalysed by transketolase: CLAC_06195.
* AMP <=> ADP. ATP + AMP <=> 2 ADP (R00127, EC 2.7.4.3). Catalysed by adenylate kinase: CLAC_02095.
* IMP <=> 1-(5'-Phosphoribosyl)-5-formamido-4-imidazolecarboxamide. IMP + H2O <=> 1-(5'-Phosphoribosyl)-5-formamido-4-imidazolecarboxamide (R01127, EC 3.5.4.10). Catalysed by phosphoribosylaminoimidazolecarboxamide formyltransferase / IMP cyclohydrolase: CLAC_02610.
* IMP <=> Xanthosine 5'-phosphate. IMP + NAD+ + H2O <=> Xanthosine 5'-phosphate + NADH + H+ (R01130, EC 1.1.1.205). Catalysed by IMP dehydrogenase: CLAC_02345, CLAC_02350.
* Xanthosine 5'-phosphate <=> Xanthine. Xanthosine 5'-phosphate + Diphosphate <=> Xanthine + 5-Phospho-alpha-D-ribose 1-diphosphate (R02142, EC 2.4.2.8). Catalysed by hypoxanthine phosphoribosyltransferase: CLAC_10870.
* Xanthosine <=> Xanthine. Xanthosine + H2O <=> Xanthine + D-Ribose (R02143, EC 3.2.2.1). Catalysed by purine nucleosidase: CLAC_11120.
* Xanthosine <=> Xanthine. Xanthosine + Orthophosphate <=> Xanthine + alpha-D-Ribose 1-phosphate (R02297, EC 2.4.2.1). Catalysed by purine-nucleoside phosphorylase: deoD (CLAC_03065).
* L-Asparagine <=> L-Aspartate. L-Asparagine + H2O <=> L-Aspartate + Ammonia (R00485, EC 3.5.1.1). Catalysed by L-asparaginase: CLAC_07805.
* Sulfate <=> Adenylyl sulfate. ATP + Sulfate <=> Diphosphate + Adenylyl sulfate (R00529, EC 2.7.7.4). Catalysed by sulfate adenylyltransferase subunit 1: CLAC_11080; sulfate adenylyltransferase subunit 2: CLAC_11085.
* L-Asparagine <=> L-Aspartate. ATP + L-Aspartate + L-Glutamine + H2O <=> AMP + Diphosphate + L-Asparagine + L-Glutamate (R00578, EC 6.3.5.4). Catalysed by asparagine synthase (glutamine-hydrolysing): CLAC_08045.
* (S)-Lactate <=> Pyruvate. (S)-Lactate + NAD+ <=> Pyruvate + NADH + H+ (R00703, EC 1.1.1.27). Catalysed by L-lactate dehydrogenase: CLAC_04905, CLAC_12055.
* Ethanol <=> Acetaldehyde. Ethanol + NAD+ <=> Acetaldehyde + NADH + H+ (R00754, EC 1.1.1.1). Catalysed by alcohol dehydrogenase, propanol-preferring: CLAC_11425.
* 5-Phosphoribosylamine <=> 5-Phospho-alpha-D-ribose 1-diphosphate. 5-Phosphoribosylamine + Diphosphate + L-Glutamate <=> L-Glutamine + 5-Phospho-alpha-D-ribose 1-diphosphate + H2O (R01072, EC 2.4.2.14). Catalysed by amidophosphoribosyltransferase: CLAC_10295.
* L-Leucine <=> 4-Methyl-2-oxopentanoate. L-Leucine + 2-Oxoglutarate <=> 4-Methyl-2-oxopentanoate + L-Glutamate (R01090, EC 2.6.1.42). Catalysed by branched-chain amino acid aminotransferase: CLAC_08080.
* Butanoyl-CoA <=> Crotonoyl-CoA. Butanoyl-CoA + FAD <=> FADH2 + Crotonoyl-CoA (R01175, EC 1.3.3.6, 1.3.8.7). Catalysed by acyl-CoA oxidase: CLAC_01150; acyl-CoA dehydrogenase: CLAC_10760.
* alpha-D-Glucose <=> beta-D-Glucose (R01602, EC 5.1.3.3). Catalysed by aldose 1-epimerase: CLAC_05380.
* beta-D-Glucose <=> beta-D-Glucose 6-phosphate. ATP + beta-D-Glucose <=> ADP + beta-D-Glucose 6-phosphate (R01600, EC 2.7.1.2). Catalysed by glucokinase: CLAC_07980.
* beta-D-Glucose <=> beta-D-Glucose 6-phosphate. Polyphosphate + beta-D-Glucose <=> Polyphosphate + beta-D-Glucose 6-phosphate (R02187, EC 2.7.1.63). Catalysed by polyphosphate glucokinase: CLAC_05695.
* Apo-[acyl-carrier protein] <=> Acyl-carrier protein. CoA + Apo-[acyl-carrier protein] <=> Adenosine 3',5'-bisphosphate + Acyl-carrier protein (R01625, EC 2.7.8.7). Catalysed by holo-[acyl-carrier protein] synthase: CLAC_03180.
* alpha-D-Glucose <=> alpha-D-Glucose 6-phosphate. ATP + alpha-D-Glucose <=> ADP + alpha-D-Glucose 6-phosphate (R01786, EC 2.7.1.2). Catalysed by glucokinase: CLAC_07980.
* (S)-3-Hydroxybutanoyl-CoA <=> Acetoacetyl-CoA. (S)-3-Hydroxybutanoyl-CoA + NAD+ <=> Acetoacetyl-CoA + NADH + H+ (R01975, EC 1.1.1.35). Catalysed by 3-hydroxyacyl-CoA dehydrogenase / enoyl-CoA hydratase / 3-hydroxybutyryl-CoA epimerase: CLAC_11665.
* alpha-D-Glucose <=> alpha-D-Glucose 6-phosphate. Polyphosphate + alpha-D-Glucose <=> Polyphosphate + alpha-D-Glucose 6-phosphate (R02189, EC 2.7.1.63). Catalysed by polyphosphate glucokinase: CLAC_05695.
* N-Acetylornithine <=> N-Acetyl-L-glutamate 5-semialdehyde. N-Acetylornithine + 2-Oxoglutarate <=> N-Acetyl-L-glutamate 5-semialdehyde + L-Glutamate (R02283, EC 2.6.1.11). Catalysed by acetylornithine/N-succinyldiaminopimelate aminotransferase: argD (CLAC_07035).
* Prunasin <=> Mandelonitrile. Prunasin + H2O <=> Mandelonitrile + D-Glucose (R02558, EC 3.2.1.21). Catalysed by beta-glucosidase: CLAC_06860.
* Prunasin <=> Amygdalin. Prunasin + D-Glucose <=> Amygdalin + H2O (R02985, EC 3.2.1.21). Catalysed by beta-glucosidase: CLAC_06860.
* (S)-3-Hydroxybutanoyl-CoA <=> Crotonoyl-CoA. (S)-3-Hydroxybutanoyl-CoA <=> Crotonoyl-CoA + H2O (R03026, EC 4.2.1.17). Catalysed by enoyl-CoA hydratase: CLAC_11360; 3-hydroxyacyl-CoA dehydrogenase / enoyl-CoA hydratase / 3-hydroxybutyryl-CoA epimerase: CLAC_11665.
* (S)-2-Methylbutanoyl-CoA <=> 2-Methylbut-2-enoyl-CoA. (S)-2-Methylbutanoyl-CoA + Acceptor <=> 2-Methylbut-2-enoyl-CoA + Reduced acceptor (R03172, EC 1.3.8.5, 1.3.8.7). Catalysed by acyl-CoA dehydrogenase: CLAC_10760; short-chain 2-methylacyl-CoA dehydrogenase: CLAC_02630.
* 5-Phosphoribosylamine <=> 5'-Phosphoribosylglycinamide. ATP + 5-Phosphoribosylamine + Glycine <=> ADP + Orthophosphate + 5'-Phosphoribosylglycinamide (R04144, EC 6.3.4.13). Catalysed by phosphoribosylamine---glycine ligase: CLAC_10590.
* 5'-Phosphoribosylglycinamide <=> 5'-Phosphoribosyl-N-formylglycinamide. 10-Formyltetrahydrofolate + 5'-Phosphoribosylglycinamide <=> Tetrahydrofolate + 5'-Phosphoribosyl-N-formylglycinamide (R04325, EC 2.1.2.2). Catalysed by phosphoribosylglycinamide formyltransferase 1: CLAC_02605.
* 5'-Phosphoribosyl-N-formylglycinamide <=> 2-(Formamido)-N1-(5'-phosphoribosyl)acetamidine. ATP + 5'-Phosphoribosyl-N-formylglycinamide + L-Glutamine + H2O <=> ADP + Orthophosphate + 2-(Formamido)-N1-(5'-phosphoribosyl)acetamidine + L-Glutamate (R04463, EC 6.3.5.3). Catalysed by phosphoribosylformylglycinamidine synthase subunit PurS: CLAC_10340; phosphoribosylformylglycinamidine synthase subunit PurQ / glutaminase: CLAC_10335; phosphoribosylformylglycinamidine synthase subunit PurL: CLAC_10330.
* 2-(Formamido)-N1-(5'-phosphoribosyl)acetamidine <=> Aminoimidazole ribotide. ATP + 2-(Formamido)-N1-(5'-phosphoribosyl)acetamidine <=> ADP + Orthophosphate + Aminoimidazole ribotide (R04208, EC 6.3.3.1). Catalysed by phosphoribosylformylglycinamidine cyclo-ligase: CLAC_10290.
* Aminoimidazole ribotide <=> 5-Carboxyamino-1-(5-phospho-D-ribosyl)imidazole. ATP + Aminoimidazole ribotide + HCO3- <=> ADP + Orthophosphate + 5-Carboxyamino-1-(5-phospho-D-ribosyl)imidazole (R07404, EC 6.3.4.18). Catalysed by 5-(carboxyamino)imidazole ribonucleotide synthase: CLAC_09550.
* 5-Carboxyamino-1-(5-phospho-D-ribosyl)imidazole <=> 1-(5-Phospho-D-ribosyl)-5-amino-4-imidazolecarboxylate (R07405, EC 5.4.99.18). Catalysed by 5-(carboxyamino)imidazole ribonucleotide mutase: CLAC_09545.
* 1-(5-Phospho-D-ribosyl)-5-amino-4-imidazolecarboxylate <=> 1-(5'-Phosphoribosyl)-5-amino-4-(N-succinocarboxamide)-imidazole. ATP + 1-(5-Phospho-D-ribosyl)-5-amino-4-imidazolecarboxylate + L-Aspartate <=> ADP + Orthophosphate + 1-(5'-Phosphoribosyl)-5-amino-4-(N-succinocarboxamide)-imidazole (R04591, EC 6.3.2.6). Catalysed by phosphoribosylaminoimidazole-succinocarboxamide synthase: CLAC_10380.
* 1-(5'-Phosphoribosyl)-5-amino-4-(N-succinocarboxamide)-imidazole <=> 1-(5'-Phosphoribosyl)-5-amino-4-imidazolecarboxamide. 1-(5'-Phosphoribosyl)-5-amino-4-(N-succinocarboxamide)-imidazole <=> Fumarate + 1-(5'-Phosphoribosyl)-5-amino-4-imidazolecarboxamide (R04559, EC 4.3.2.2). Catalysed by adenylosuccinate lyase: CLAC_10460.
* 1-(5'-Phosphoribosyl)-5-amino-4-imidazolecarboxamide <=> 1-(5'-Phosphoribosyl)-5-formamido-4-imidazolecarboxamide. 10-Formyltetrahydrofolate + 1-(5'-Phosphoribosyl)-5-amino-4-imidazolecarboxamide <=> Tetrahydrofolate + 1-(5'-Phosphoribosyl)-5-formamido-4-imidazolecarboxamide (R04560, EC 2.1.2.3). Catalysed by phosphoribosylaminoimidazolecarboxamide formyltransferase / IMP cyclohydrolase: CLAC_02610.
* 5'-Phosphoribosylglycinamide <=> 5'-Phosphoribosyl-N-formylglycinamide. Formate + ATP + 5'-Phosphoribosylglycinamide <=> ADP + Orthophosphate + 5'-Phosphoribosyl-N-formylglycinamide (R06974, EC 6.3.1.21). Catalysed by phosphoribosylglycinamide formyltransferase 2: CLAC_11115.
* (2S,3S)-3-Hydroxy-2-methylbutanoyl-CoA <=> 2-Methylacetoacetyl-CoA. (2S,3S)-3-Hydroxy-2-methylbutanoyl-CoA + NAD+ <=> 2-Methylacetoacetyl-CoA + NADH + H+ (R04203, EC 1.1.1.35). Catalysed by 3-hydroxyacyl-CoA dehydrogenase / enoyl-CoA hydratase / 3-hydroxybutyryl-CoA epimerase: CLAC_11665.
* (2S,3S)-3-Hydroxy-2-methylbutanoyl-CoA <=> 2-Methylbut-2-enoyl-CoA. (2S,3S)-3-Hydroxy-2-methylbutanoyl-CoA <=> 2-Methylbut-2-enoyl-CoA + H2O (R04204, EC 4.2.1.17). Catalysed by enoyl-CoA hydratase: CLAC_11360; 3-hydroxyacyl-CoA dehydrogenase / enoyl-CoA hydratase / 3-hydroxybutyryl-CoA epimerase: CLAC_11665.
* 2-Octaprenyl-6-methoxy-1,4-benzoquinone <=> 2-Octaprenyl-3-methyl-6-methoxy-1,4-benzoquinone. 2-Octaprenyl-6-methoxy-1,4-benzoquinone + S-Adenosyl-L-methionine <=> 2-Octaprenyl-3-methyl-6-methoxy-1,4-benzoquinone + S-Adenosyl-L-homocysteine (R04990). Catalysed by demethylmenaquinone methyltransferase / 2-methoxy-6-polyprenyl-1,4-benzoquinol methylase: CLAC_01690.
* Very-long-chain acyl-CoA <=> Very-long-chain alpha-carboxyacyl-CoA. ATP + Very-long-chain acyl-CoA + HCO3- <=> ADP + Orthophosphate + Very-long-chain alpha-carboxyacyl-CoA (R13256, EC 6.4.1.-). Catalysed by acetyl-CoA/propionyl-CoA/long-chain acyl-CoA carboxylase, biotin carboxylase, biotin carboxyl carrier protein: CLAC_09615; propionyl-CoA/long-chain acyl-CoA carboxylase carboxyl transferase subunit: CLAC_09565, CLAC_09570; acyl-CoA carboxylase epsilon subunit: CLAC_09575.
* Trehalose monomycolate <=> Trehalose dimycolate + alpha,alpha-Trehalose. 2 Trehalose monomycolate <=> alpha,alpha-Trehalose + Trehalose dimycolate (R13277, EC 2.3.1.122). Catalysed by diacylglycerol O-acyltransferase / trehalose O-mycolyltransferase / mycolyltransferase Ag85: CLAC_11815, CLAC_11920.
* Links Sinigrin and Sinigrin-6-phosphate. Sinigrin + Protein N(pi)-phospho-L-histidine <=> Sinigrin-6-phosphate + Protein histidine (R13791, EC 2.7.1.-). Catalysed by beta-glucoside PTS system EIICBA component: CLAC_08180.
* UDP-glucose <=> D-Glucose 1-phosphate. UTP + D-Glucose 1-phosphate <=> Diphosphate + UDP-glucose (R00289, EC 2.7.7.9). Catalysed by UTP--glucose-1-phosphate uridylyltransferase: CLAC_09460.
* Prephytoene diphosphate <=> all-trans-Phytoene + Diphosphate (R07270, EC 2.5.1.32). Catalysed by 15-cis-phytoene synthase: CLAC_07950.
* Enzyme N6-(dihydrolipoyl)lysine + NAD+ <=> Enzyme N6-(lipoyl)lysine + NADH + H+ (R07618, EC 1.8.1.4). Catalysed by dihydrolipoyl dehydrogenase: CLAC_01215.

Other genes on the map:
* CLAC_01725: L-ornithine N5-oxygenase [K10531; EC 1.14.13.195, 1.14.13.196]

Modules complete in this genome:
* Valine/isoleucine biosynthesis, pyruvate => valine / 2-oxobutanoate => isoleucine (M00019)
* Cysteine biosynthesis, serine => cysteine (M00021)
* C10-C20 isoprenoid biosynthesis, bacteria (M00364)
* C10-C20 isoprenoid biosynthesis, archaea (M00365)
* Glyoxylate cycle (M00012)
* Pantothenate biosynthesis, valine/L-aspartate => pantothenate (M00119)
* Threonine biosynthesis, aspartate => homoserine => threonine (M00018)
* C5 isoprenoid biosynthesis, mevalonate pathway (M00095)
* Lycopene biosynthesis, geranylgeranyl-PP => lycopene (M00097)
* Leucine biosynthesis, 2-oxoisovalerate => 2-oxoisocaproate (M00432)
* Siroheme biosynthesis, glutamyl-tRNA => siroheme (M00846)
* dTDP-L-Rha biosynthesis, Glc-1P => dTDP-L-Rha (M00793)

Related pathways:
* Glycolysis / Gluconeogenesis; Citrate cycle (TCA cycle); Pentose phosphate pathway; Ascorbate and aldarate metabolism; Ubiquinone and other terpenoid-quinone biosynthesis; Arginine biosynthesis; Purine metabolism; Alanine, aspartate and glutamate metabolism; Glycine, serine and threonine metabolism; Monobactam biosynthesis; Cysteine and methionine metabolism; Valine, leucine and isoleucine degradation; Valine, leucine and isoleucine biosynthesis; Lysine biosynthesis; Carbapenem biosynthesis; Histidine metabolism; Tryptophan metabolism; Phenylalanine, tyrosine and tryptophan biosynthesis; Novobiocin biosynthesis; Cyanoamino acid metabolism; Starch and sucrose metabolism; Streptomycin biosynthesis; Polyketide sugar unit biosynthesis; Acarbose and validamycin biosynthesis; Glycerophospholipid metabolism; alpha-Linolenic acid metabolism; Glyoxylate and dicarboxylate metabolism; Butanoate metabolism; Riboflavin metabolism; Pantothenate and CoA biosynthesis; Porphyrin metabolism; Terpenoid backbone biosynthesis; Carotenoid biosynthesis; Biosynthesis of various antibiotics; Biosynthesis of various plant secondary metabolites
